Glutamate metabolism in Streptococcus agalactiae MRI Z1 200
Subsystem of AGORA2 Streptococcus agalactiae MRI Z1 200, a genome-scale metabolic model of Streptococcus agalactiae MRI Z1 200, version 2.01. It holds 6 reactions and 6 genes.

1. glutamate racemase (GLUR), EC 5.1.1.3
   D-Glutamate <=> L-glutamate  (cytosol)
   Genes: 1154837.3.1825.peg

2. L-Alanine Transaminase (ALATA_L), EC 2.6.1.2
   2-Oxoglutarate + L-alanine <=> L-glutamate + Pyruvate  (cytosol)
   Genes: 1154837.3.1754.peg

3. ATP:L-glutamate 1-phosphotransferase (G1PT)
   ATP + L-glutamate + H+ <=> ADP + L-Glutamyl 1-phosphate  (cytosol)
   Genes: WP_001096752.1 or SAG0113_RS0107280

4. Glutamine Synthetase (GLNS), EC 6.3.1.2
   ATP + L-glutamate + Ammonium => ADP + L-glutamine + H+ + phosphate  (cytosol)
   Genes: 1154837.3.1424_18.peg

5. glutamate dehydrogenase (NADP) (GLUDy), EC 1.4.1.4
   L-glutamate + H2O + NADP+ <=> 2-Oxoglutarate + H+ + NADPH + Ammonium  (cytosol)
   Genes: 1154837.3.96_8.peg

6. 1-pyrroline-5-carboxylate dehydrogenase (P5CD), EC 1.5.1.12
   1-Pyrroline-5-carboxylate + 2 H2O + NAD+ => L-glutamate + H+ + NADH  (cytosol)